Streptomycin biosynthesis in Treponema brennaborense DSM 12168
Subsystem of KBase model GCF_000212415.1, a genome-scale metabolic model of Treponema brennaborense DSM 12168. It holds 5 reactions and 7 genes.
The model file names no subsystems; reactions are grouped by the subsystem or pathway that their identifiers have in BiGG, VMH, KEGG or MetaCyc, so a group may be only a fragment of its pathway.

1. dTTP:alpha-D-glucose-1-phosphate thymidylyltransferase (rxn01675_c0), EC 2.7.7.24
   Glucose-1-phosphate + TTP <=> PPi + dTDPglucose  (cytosol)
   Genes: TREBR_RS01870

2. dTDPglucose 4,6-hydro-lyase (rxn01997_c0), EC 4.2.1.46
   dTDPglucose => H2O + dTDP-4-oxo-6-deoxy-D-glucose  (cytosol)
   Genes: TREBR_RS01855

3. dTDP-4-dehydro-6-deoxy-D-glucose 3,5-epimerase (rxn02000_c0), EC 5.1.3.13
   dTDP-4-oxo-6-deoxy-D-glucose <=> dTDP-4-oxo-L-rhamnose  (cytosol)
   Genes: TREBR_RS01865

4. dTDP-6-deoxy-L-mannose:NADP+ 4-oxidoreductase (rxn02003_c0), EC 1.1.1.133
   NADP + dTDP-rhamnose <=> NADPH + H+ + dTDP-4-oxo-L-rhamnose  (cytosol)
   Genes: TREBR_RS01860 and TREBR_RS09310

5. ATP:D-glucose 6-phosphotransferase (rxn00216_c0), EC 2.7.1.1, 2.7.1.2
   ATP + D-Glucose <=> ADP + H+ + D-glucose-6-phosphate  (cytosol)
   Genes: TREBR_RS13095 or TREBR_RS05810

Genes: TREBR_RS01865, TREBR_RS01855, TREBR_RS01870, TREBR_RS13095, TREBR_RS05810, TREBR_RS01860, TREBR_RS09310